One subsystem of Arthrobacter_sp__Leaf145_SEED_model (roschlec/phdproject), a genome-scale metabolic model of Arthrobacter sp. Leaf145: 13 reactions and 16 genes.
The model file names no subsystems; reactions are grouped by the subsystem or pathway that their identifiers have in BiGG, VMH, KEGG or MetaCyc, so a group may be only a fragment of its pathway.

- ATP + L-Fucose <=> ADP + H+ + L-Fucose 1-phosphate in the cytosol_0. ATP:6-deoxy-L-galactose 1-phosphotransferase (EC 2.7.1.52), encoded by fig|1736274.4.peg.3820.
- ATP + D-Fructose <=> ADP + H+ + D-fructose-1-phosphate in the cytosol_0. ATP:D-fructose 1-phosphotransferase (EC 2.7.1.3), encoded by fig|1736274.4.peg.454.
- ATP + D-fructose-1-phosphate <=> ADP + H+ + D-fructose-1,6-bisphosphate in the cytosol_0. ATP:D-fructose-1-phosphate 6-phosphotransferase (EC 2.7.1.56), encoded by (fig|1736274.4.peg.3820 and unknown gene) or fig|1736274.4.peg.2372.
- D-fructose-1-phosphate <=> Glycerone-phosphate + D-Glyceraldehyde in the cytosol_0. D-Fructose 1-phosphate D-glyceraldehyde-3-phosphate-lyase (EC 4.1.2.13), encoded by fig|1736274.4.peg.2098.
- L-Rhamnulose 1-phosphate <=> Glycerone-phosphate + L-Lactaldehyde in the cytosol_0. L-Rhamnulose-1-phosphate lactaldehyde-lyase (EC 4.1.2.19), encoded by (fig|1736274.4.peg.1332 and fig|1736274.4.peg.1332) or fig|1736274.4.peg.3184.
- ATP + D-Glyceraldehyde <=> ADP + H+ + Glyceraldehyde3-phosphate in the cytosol_0. ATP:D-glyceraldehyde 3-phosphotransferase (EC 2.7.1.28), encoded by fig|1736274.4.peg.1106 or fig|1736274.4.peg.3421.
- NADP + GDP-L-fucose <=> NADPH + H+ + GDP-4-dehydro-D-rhamnose in the cytosol_0. GDP-L-fucose:NADP+ 4-oxidoreductase (3,5-epimerizing) (EC 1.1.1.271), encoded by fig|1736274.4.peg.197.
- L-Fuconate <=> H2O + 2-Dehydro-3-deoxy-L-fuconate in the cytosol_0. L-Fuconate hydro-lyase (EC 4.2.1.68), encoded by fig|1736274.4.peg.2677.
- L-Rhamnose <=> L-Rhamnulose in the cytosol_0. L-Rhamnose ketol-isomerase (EC 5.3.1.14), encoded by fig|1736274.4.peg.1331 or fig|1736274.4.peg.1331.
- ATP + L-Rhamnulose <=> ADP + H+ + L-Rhamnulose 1-phosphate in the cytosol_0. ATP:L-rhamnulose 1-phosphotransferase (EC 2.7.1.5), encoded by fig|1736274.4.peg.1333.
- D-mannose-6-phosphate <=> D-Mannose1-phosphate in the cytosol_0. D-Mannose 6-phosphate 1,6-phosphomutase (EC 5.4.2.8), encoded by fig|1736274.4.peg.1404 or fig|1736274.4.peg.2468.
- GDP + D-Mannose1-phosphate <=> Phosphate + GDP-mannose in the cytosol_0. GDP:D-mannose-1-phosphate guanylyltransferase (EC 2.7.7.22), encoded by fig|1736274.4.peg.2286 or fig|1736274.4.peg.2286.
- GDP-mannose => H2O + GDP-4-dehydro-D-rhamnose in the cytosol_0. GDP mannose 4 6 hydro lyase GDP 4 dehydro 6 deoxy D mannose forming (EC 4.2.1.47), encoded by fig|1736274.4.peg.198.

Subsystem: Fructose and mannose metabolism